iEcun (maureencarey/paradigm): Folate biosynthesis
Organism: an organism or community that the file does not name
3 reactions.
The model file names no subsystems; reactions are grouped by the subsystem or pathway that their identifiers have in BiGG, VMH, KEGG or MetaCyc, so a group may be only a fragment of its pathway.

1. Dihydrofolate:NAD+ oxidoreductase (DHFOR), EC 1.5.1.3
   Folate + H+ + NADH => 7,8-Dihydrofolate + NAD+  (cytoplasm)
   KEGG R02235; MetaNetX MNXR97399

2. 5,6,7,8-Tetrahydrofolate:NAD+ oxidoreductase (THFOR1), EC 1.5.1.3
   Folate + 2 H+ + 2 NADH => 2 NAD+ + 5,6,7,8-Tetrahydrofolate  (cytoplasm)
   KEGG R00937; MetaNetX MNXR104809

3. 5,6,7,8-Tetrahydrofolate:NADP+ oxidoreductase (THFOR2), EC 1.5.1.3
   Folate + 2 H+ + 2 NADPH => 2 NADP+ + 5,6,7,8-Tetrahydrofolate  (cytoplasm)
   KEGG R00940; MetaNetX MNXR104810